KBase model GCF_000144675.1: Folate biosynthesis
Organism: Corynebacterium pseudotuberculosis C231
13 reactions and 8 genes.
The model file names no subsystems; reactions are grouped by the subsystem or pathway that their identifiers have in BiGG, VMH, KEGG or MetaCyc, so a group may be only a fragment of its pathway.

reaction | equation | compartment | EC | gene rule | PMID
rxn01257_c0: chorismate:L-glutamine aminotransferase | L-Glutamine + Chorismate ⇌ L-Glutamate + ADC | cytosol | 2.6.1.85 | CPC231_RS18335 or CPC231_RS20725 or CPC231_RS18335 | -
rxn01603_c0: 7,8-dihydropteroate:L-glutamate ligase (ADP-forming) | ATP + L-Glutamate + Dihydropteroate → ADP + Phosphate + H+ + Dihydrofolate | cytosol | 6.3.2.12, 6.3.2.17 | CPC231_RS18310 | -
rxn00689_c0: Tetrahydrofolate:L-glutamate gamma-ligase (ADP-forming) | ATP + L-Glutamate + Tetrahydrofolate → ADP + Phosphate + H+ + THF-L-glutamate | cytosol | 6.3.2.17 | CPC231_RS18310 | -
rxn03841_c0: 4-amino-4-deoxychorismate pyruvate-lyase | ADC → Pyruvate + H+ + ABEE | cytosol | 4.1.3.38 | CPC231_RS18945 | -
rxn02201_c0: 2-amino-4-hydroxy-6-hydroxymethyl-7,8-dihydropteridine-diphosphate:4-aminobenzoate 2-amino-4-hydroxydihydropteridine-6-methenyltransferase | ABEE + 2-Amino-4-hydroxy-6-hydroxymethyl-7-8-dihydropteridinediphosphate → PPi + H+ + Dihydropteroate | cytosol | 2.5.1.15 | CPC231_RS19300 | -
rxn02200_c0: 2-amino-4-hydroxy-6-hydroxymethyl-7,8-dihydropteridine:4-aminobenzoate 2-amino-4-hydroxydihydropteridine-6-methenyltransferase | ABEE + 6-hydroxymethyl dihydropterin ⇌ H2O + Dihydropteroate | cytosol | 2.5.1.15 | CPC231_RS19300 | -
rxn00302_c0: GTP 8,9-hydrolase | H2O + GTP → Formamidopyrimidine nucleoside triphosphate | cytosol | 3.5.4.16 | CPC231_RS19305 | -
rxn03419_c0: formamidopyrimidine nucleoside triphosphate amidohydrolase | H2O + Formamidopyrimidine nucleoside triphosphate ⇌ Formate + H+ + 2,5-Diaminopyrimidine nucleoside triphosphate | cytosol | 3.5.4.16 | CPC231_RS19305 | -
rxn03421_c0: 2,5-Diaminopyrimidine nucleoside triphosphate mutase | 2,5-Diaminopyrimidine nucleoside triphosphate ⇌ 2,5-Diamino-6-(5'-triphosphoryl-3',4'-trihydroxy-2'-oxopentyl)- amino-4-oxopyrimidine | cytosol | 3.5.4.16 | CPC231_RS19305 | -
rxn03174_c0: 2-Amino-4-hydroxy-6-(erythro-1,2,3-trihydroxypropyl) dihydropteridine triphosphate hydrolase | 2,5-Diamino-6-(5'-triphosphoryl-3',4'-trihydroxy-2'-oxopentyl)- amino-4-oxopyrimidine → H2O + 7,8-Dihydroneopterin 3'-triphosphate | cytosol | 3.5.4.16 | CPC231_RS19305 | -
rxn03167_c0: 2-Amino-4-hydroxy-6-(erythro-1,2,3-trihydroxypropyl) dihydropteridine triphosphate phosphohydrolase (alkaline optimum) | 3 H2O + 7,8-Dihydroneopterin 3'-triphosphate → 3 Phosphate + 3 H+ + Dihydroneopterin | cytosol | 3.1.3.1 | - | -
rxn02504_c0: 2-amino-4-hydroxy-6-(D-erythro-1,2,3-trihydroxypropyl)-7,8-dihydropteridine glycolaldehyde-lyase | Dihydroneopterin ⇌ Glycolaldehyde + 6-hydroxymethyl dihydropterin | cytosol | 4.1.2.25 | CPC231_RS19295 | -
rxn02503_c0: ATP:2-amino-4-hydroxy-6-hydroxymethyl-7,8-dihydropteridine 6'-pyrophosphotransferase | ATP + 6-hydroxymethyl dihydropterin ⇌ AMP + H+ + 2-Amino-4-hydroxy-6-hydroxymethyl-7-8-dihydropteridinediphosphate | cytosol | 2.7.6.3 | CPC231_RS19290 | -